Peptide metabolism in Escherichia coli 2850400
Subsystem of AGORA2 Escherichia coli 2850400, a genome-scale metabolic model of Escherichia coli 2850400, version 2.01. It holds 18 reactions and 9 genes.

reaction | equation | compartment | EC | gene rule | PMID
Hydrolysis of L-alanyl-L-aspartate | L-alanyl-L-aspartate + H2O <-> L-alanine + L-aspartate | cytosol | 3.4.11.23 | (WP_001018194.1 or EC2850400_RS22635) or EC2850400_RS01495 or EC2850400_RS19610 or EC2850400_RS18530 or EC2850400_RS22200 or EC2850400_RS19120 or EC2850400_RS10460 or (EC2850400_RS01035 or EC2850400_RS19120) | -
Hydrolysis of L-alanyl-L-glutamine | L-alanyl-L-glutamine + H2O <-> L-alanine + L-glutamine | cytosol | 3.4.11.23 | (WP_001018194.1 or EC2850400_RS22635) or EC2850400_RS01495 or EC2850400_RS19610 or EC2850400_RS18530 or EC2850400_RS22200 or EC2850400_RS19120 or EC2850400_RS10460 or (EC2850400_RS19120 or EC2850400_RS01035) | -
Hydrolysis of L-alanyl-L-glutamate | L-alanyl-L-glutamate + H2O <-> L-alanine + L-glutamate | cytosol | 3.4.11.23 | (EC2850400_RS22635 or WP_001018194.1) or EC2850400_RS01495 or EC2850400_RS19610 or EC2850400_RS18530 or EC2850400_RS22200 or EC2850400_RS19120 or EC2850400_RS10460 or (EC2850400_RS19120 or EC2850400_RS01035) | -
Hydrolysis of L-alanylglycine | L-alanylglycine + H2O <-> L-alanine + Glycine | cytosol | 3.4.11.23 | (WP_001018194.1 or EC2850400_RS22635) or EC2850400_RS01495 or EC2850400_RS19610 or EC2850400_RS18530 or EC2850400_RS22200 or EC2850400_RS19120 or EC2850400_RS10460 or (EC2850400_RS01035 or EC2850400_RS19120) | -
Hydrolysis of L-alanyl-L-histidine | L-alanyl-L-histidine + H2O <-> L-alanine + L-histidine | cytosol | 3.4.11.23 | (WP_001018194.1 or EC2850400_RS22635) or EC2850400_RS01495 or EC2850400_RS19610 or EC2850400_RS18530 or EC2850400_RS22200 or EC2850400_RS19120 or EC2850400_RS10460 or (EC2850400_RS19120 or EC2850400_RS01035) | -
Hydrolysis of L-alanyl-L-leucine | L-alanyl-L-leucine + H2O <-> L-alanine + L-leucine | cytosol | 3.4.11.23 | (WP_001018194.1 or EC2850400_RS22635) or EC2850400_RS01495 or EC2850400_RS19610 or EC2850400_RS18530 or EC2850400_RS22200 or EC2850400_RS19120 or EC2850400_RS10460 or (EC2850400_RS01035 or EC2850400_RS19120) | -
Hydrolysis of L-alanyl-L-threonine | L-alanyl-L-threonine + H2O <-> L-alanine + L-threonine | cytosol | 3.4.11.23 | (WP_001018194.1 or EC2850400_RS22635) or EC2850400_RS01495 or EC2850400_RS19610 or EC2850400_RS18530 or EC2850400_RS22200 or EC2850400_RS19120 or EC2850400_RS10460 or (EC2850400_RS19120 or EC2850400_RS01035) | -
Hydrolysis of L-methionyl-L-alanine | H2O + L-methionyl-L-alanine <-> L-alanine + L-methionine | cytosol | 3.4.11.23 | (WP_001018194.1 or EC2850400_RS22635) or EC2850400_RS01495 or EC2850400_RS19610 or EC2850400_RS18530 or EC2850400_RS22200 or EC2850400_RS19120 or EC2850400_RS10460 or (EC2850400_RS01035 or EC2850400_RS19120) | -
Hydrolysis of Glycyl-L-methionine | Glycyl-L-methionine + H2O <-> Glycine + L-methionine | cytosol | 3.4.11.23 | (EC2850400_RS22635 or WP_001018194.1) or EC2850400_RS01495 or EC2850400_RS19610 or EC2850400_RS18530 or EC2850400_RS22200 or EC2850400_RS19120 or EC2850400_RS10460 or (EC2850400_RS19120 or EC2850400_RS01035) | -
Hydrolysis of Glycyl-L-asparagine | Glycyl-L-asparagine + H2O <-> L-asparagine + Glycine | cytosol | 3.4.11.23 | (WP_001018194.1 or EC2850400_RS22635) or EC2850400_RS01495 or EC2850400_RS19610 or EC2850400_RS18530 or EC2850400_RS22200 or EC2850400_RS19120 or EC2850400_RS10460 or (EC2850400_RS19120 or EC2850400_RS01035) | -
Hydrolysis of Glycyl-L-aspartate | Glycyl-L-aspartate + H2O <-> L-aspartate + Glycine | cytosol | 3.4.11.23 | (WP_001018194.1 or EC2850400_RS22635) or EC2850400_RS01495 or EC2850400_RS19610 or EC2850400_RS18530 or EC2850400_RS22200 or EC2850400_RS19120 or EC2850400_RS10460 or (EC2850400_RS01035 or EC2850400_RS19120) | -
Hydrolysis of Glycyl-L-glutamine | Glycyl-L-glutamine + H2O <-> L-glutamine + Glycine | cytosol | 3.4.11.23 | (WP_001018194.1 or EC2850400_RS22635) or EC2850400_RS01495 or EC2850400_RS19610 or EC2850400_RS18530 or EC2850400_RS22200 or EC2850400_RS19120 or EC2850400_RS10460 or (EC2850400_RS19120 or EC2850400_RS01035) | -
Hydrolysis of Glycyl-L-glutamate | Glycyl-L-glutamate + H2O <-> L-glutamate + Glycine | cytosol | 3.4.11.23 | (WP_001018194.1 or EC2850400_RS22635) or EC2850400_RS01495 or EC2850400_RS19610 or EC2850400_RS18530 or EC2850400_RS22200 or EC2850400_RS19120 or EC2850400_RS10460 or (EC2850400_RS01035 or EC2850400_RS19120) | -
Hydrolysis of Glycylleucine | Glycylleucine + H2O <-> Glycine + L-leucine | cytosol | 3.4.11.2 | (EC2850400_RS22635 or WP_001018194.1) or EC2850400_RS01495 or EC2850400_RS19610 or EC2850400_RS18530 or EC2850400_RS22200 or EC2850400_RS19120 or EC2850400_RS10460 or (EC2850400_RS19120 or EC2850400_RS01035) | -
Hydrolysis of Glycylphenylalanine | Glycylphenylalanine + H2O <-> Glycine + L-phenylalanine | cytosol | 3.4.11.2 | (WP_001018194.1 or EC2850400_RS22635) or EC2850400_RS01495 or EC2850400_RS19610 or EC2850400_RS18530 or EC2850400_RS22200 or EC2850400_RS19120 or EC2850400_RS10460 or (EC2850400_RS19120 or EC2850400_RS01035) | -
Hydrolysis of Prolylglycine | Glycylproline + H2O <-> Glycine + L-proline | cytosol | 3.4.13.18 | (EC2850400_RS22635 or WP_001018194.1) or EC2850400_RS01495 or EC2850400_RS19610 or EC2850400_RS18530 or EC2850400_RS22200 or EC2850400_RS19120 or EC2850400_RS10460 or (EC2850400_RS19120 or EC2850400_RS01035) | -
Hydrolysis of Glycyl-L-tyrosine | Glycyl-L-tyrosine + H2O <-> Glycine + L-tyrosine | cytosol | 3.4.11.23 | (EC2850400_RS22635 or WP_001018194.1) or EC2850400_RS01495 or EC2850400_RS19610 or EC2850400_RS18530 or EC2850400_RS22200 or EC2850400_RS19120 or EC2850400_RS10460 or (EC2850400_RS19120 or EC2850400_RS01035) | -
Gly-Cys aminopeptidase | Gly-Cys + H2O -> L-cysteine + Glycine | cytosol | - | (WP_001018194.1 or EC2850400_RS22635) or EC2850400_RS01495 or EC2850400_RS19610 or EC2850400_RS18530 or EC2850400_RS22200 or EC2850400_RS19120 or EC2850400_RS10460 or (EC2850400_RS01035 or EC2850400_RS19120) | -